The Consensus Genome-Scale Metabolic Model of Yeast (hongzhonglu/digital_cell_course): Cysteine and methionine metabolism
Organism: Saccharomyces cerevisiae S288C
25 reactions and 29 genes.

1. 5'-methylthioadenosine phosphorylase (r_0075), EC 2.4.2.28
   5'-S-methyl-5'-thioadenosine + phosphate => adenine + S-methyl-5-thio-alpha-D-ribose 1-phosphate  (cytoplasm)
   Genes: MEU1 [YLR017W]
   Evidence: PMID 14506228

2. 5-methylthioribose-1-phosphate isomerase (r_0087)
   S-methyl-5-thio-alpha-D-ribose 1-phosphate <=> S-methyl-5-thio-D-ribulose 1-phosphate  (cytoplasm)
   Genes: MRI1 [YPR118W]
   Evidence: PMID 14506228

3. 5-methylthio-5-deoxy-D-ribulose 1-phosphate dehydratase (r_0086)
   S-methyl-5-thio-D-ribulose 1-phosphate => 5-(methylsulfanyl)-2,3-dioxopentyl phosphate + H2O  (cytoplasm)
   Genes: MDE1 [YJR024C]
   Evidence: PMID 14506228
   Note: MetaNetX ID curated (PR #220)

4. 2,3-diketo-5-methylthio-1-phosphopentane degradation reaction (r_0013), EC 1.13.11.54, 3.1.3.77
   5-(methylsulfanyl)-2,3-dioxopentyl phosphate + 3 H2O => 4-methylthio-2-oxobutanoate + formate + 6 H+ + phosphate  (cytoplasm)
   Genes: UTR4 [YEL038W] and ADI1 [YMR009W]
   Evidence: PMID 14506228

5. 2-keto-4-methylthiobutyrate transamination (r_0026)
   4-methylthio-2-oxobutanoate + L-glutamate => 2-oxoglutarate + L-methionine  (cytoplasm)
   Genes: BAT1 [YHR208W] or BAT2 [YJR148W] or ARO8 [YGL202W] or ARO9 [YHR137W]
   Evidence: PMID 14506228

6. 2-aminobutanoate:2-oxoglutarate aminotransferase (r_4355), EC 2.6.1.42
   2-oxobutanoate + L-glutamate <=> 2-oxoglutarate + 2-aminobutanoate  (cytoplasm)
   Note: added after the Biolog update (PR #149); 2-aminobutanoate_N Source

7. methionine adenosyltransferase (r_0726), EC 2.5.1.6
   ATP + H2O + L-methionine => diphosphate + phosphate + S-adenosyl-L-methionine  (cytoplasm)
   Genes: SAM2 [YDR502C] or SAM1 [YLR180W]
   Evidence: PMID 194884

8. diphthine synthase (r_0359), EC 2.1.1.314
   2-(3-amino-3-carboxypropyl)-L-histidine + S-adenosyl-L-methionine => 2-[3-carboxy-3-(methylammonio)propyl]-L-histidine + H+ + S-adenosyl-L-homocysteine  (cytoplasm)
   Genes: DPH5 [YLR172C]
   Evidence: PMID 1508200

9. adenosylhomocysteinase (r_0144), EC 3.3.1.1
   H2O + S-adenosyl-L-homocysteine => adenosine + L-homocysteine  (cytoplasm)
   Genes: SAH1 [YER043C]
   Evidence: PMID 15556636

10. homocysteine S-methyltransferase (r_0544), EC 2.1.1.10
   L-homocysteine + S-adenosyl-L-methionine => H+ + L-methionine + S-adenosyl-L-homocysteine  (cytoplasm)
   Genes: MHT1 [YLL062C] or SAM4 [YPL273W]
   Evidence: PMID 11013242

11. L-methionine:thioredoxin-disulfide S-oxidoreductase (r_4186), EC 1.8.4.11
   H2O + L-methionine + TRX1 disulphide <=> H+ + TRX1 + L-methionine (S)-S-oxide  (cytoplasm)
   Genes: MXR1 [YER042W]
   Note: added after new annotation (PR #142) | alternative MetaNetX ID MNXR139547 (PR #220) | model.S(601,3553) curated (PR #222)

12. N-Acyl-Aliphatic-L-Amino Acid Amidohydrolase (r_4397), EC 3.5.1.14
   H2O + N(alpha)-acetyl-L-methionine <=> acetate + L-methionine  (cytoplasm)
   Note: added after the Biolog update (PR #149); N(alpha)-acetyl-L-methionine_S Source

13. methionine synthase (r_0727), EC 2.1.1.14
   5-methyltetrahydrofolate + L-homocysteine => L-methionine + THF  (cytoplasm)
   Genes: MET6 [YER091C]
   Evidence: PMID 16083849
   Note: model.S(601,584) curated (PR #222)

14. O4-succinyl-L-homoserine:hydrogen sulfide S-(3-amino-3-carboxypropyl)transferase; O-succinyl-L-homoserine succinate-lyase (adding hydrogen sulfide) (r_4484), EC 2.5.1.-, 2.5.1.48
   hydrogen sulfide + O-succinyl-L-homoserine <=> L-homocysteine + succinate  (cytoplasm)
   Genes: STR2 [YJR130C] or HSU1 [YLL058W] or YML082W
   Note: added after the Biolog update (PR #149); rhea:27826;L-methionine_N Source

15. O-succinylhomoserine lyase (L-cysteine) (r_0815), EC 4.4.1.1
   L-cysteine + O-succinyl-L-homoserine <=> H+ + L-cystathionine + succinate  (cytoplasm)
   Genes: HSU1 [YLL058W] or YML082W or CYS3 [YAL012W]
   Evidence: PMID 8511969

16. cystathionine g-lyase (r_0310), EC 4.4.1.1
   H2O + L-cystathionine => 2-oxobutanoate + ammonium + L-cysteine  (cytoplasm)
   Genes: CYS3 [YAL012W]
   Evidence: PMID 1577698

17. cystathionine gamma-synthase (r_0311), EC 2.5.1.48
   L-cysteine + O-acetyl-L-homoserine => acetate + H+ + L-cystathionine  (cytoplasm)
   Genes: STR2 [YJR130C]
   Evidence: PMID 10821189

18. Amino-Acid N-Acetyltransferase (r_4380)
   CoA + H+ + N-acetyl-L-cysteine <=> acetyl-CoA + L-cysteine  (cytoplasm)
   Note: added after the Biolog update (PR #149); bigg:RE2223M;N-acetyl-L-cysteine_S Source

19. homoserine O-trans-acetylase (r_0549), EC 2.3.1.31
   acetyl-CoA + L-homoserine => CoA + O-acetyl-L-homoserine  (cytoplasm)
   Genes: MET2 [YNL277W]
   Evidence: PMID 16232856

20. serine O-acetyltransferase (r_0992)
   acetyl-CoA + L-serine => CoA + O-acetyl-L-serine  (cytoplasm)
   Genes: ARD1 [YHR013C] and NAT1 [YDL040C] and NAT5 [YOR253W]
   Evidence: PMID 8335636

21. cysteine synthase (r_0312), EC 2.5.1.47, 2.5.1.49
   hydrogen sulfide + O-acetyl-L-serine => acetate + L-cysteine  (cytoplasm)
   Genes: MET17 [YLR303W]
   Evidence: PMID 21623372, 7765825
   Note: model.S(601,277) curated (PR #222)

22. O3-acetyl-L-serine:hydrogen-sulfide 2-amino-2-carboxyethyltransferase; O3-acetyl-L-serine acetate-lyase (adding hydrogen sulfide) (r_4249), EC 2.5.1.47
   O-acetyl-L-serine + hydrogen sulfide <=> acetate + L-cysteine  (mitochondrion)
   Genes: MCY1 [YGR012W]
   Note: added after new annotation (PR #142)

23. Iron sulfur cluster assembly protein 2, mitochondrial (Iron sulfur cluster scaffold protein 2) (r_4325)
   S-sulfanyl-[L-cysteine desulfurase] + [disordered-form [Fe-S] cluster scaffold protein] => S-sulfanyl-[cysteine desulfurase]-[disordered-form scaffold protein] complex  (mitochondrion)
   Genes: ISU2 [YOR226C] or ISU1 [YPL135W]
   Note: added after new annotation (PR #142)

24. 3-Sulfino-L-alanine 4-carboxy-lyase (r_4374), EC 3.13.1.-
   H2O + 3-sulfino-L-alanine => H+ + L-alanine + sulphite  (cytoplasm)
   Note: added after the Biolog update (PR #149); rhea:28278;3-sulfino-L-alanine_S Source | model.S(601,3735) curated (PR #222)

25. L-cysteate bisulfite-lyase (deaminating) (r_4411), EC 4.4.1.25
   H2O + L-cysteate => ammonium + H+ + pyruvate + sulphite  (cytoplasm)
   Note: added after the Biolog update (PR #149); rhea:13441;L-cysteate_S Source | model.S(601,3772) curated (PR #222)

Genes: UTR4, ADI1, BAT1, BAT2, ARO8, ARO9, MEU1, MDE1, MRI1, SAH1, CYS3, STR2, MET17, DPH5, MHT1, SAM4, MET2, SAM2, SAM1, MET6, HSU1, YML082W, ARD1, NAT1, NAT5, MXR1, MCY1, ISU2, ISU1